AGORA2 Enterococcus faecalis Com1: Vitamin B6 metabolism
Organism: Enterococcus faecalis Com1
3 reactions and 5 genes.

- Water + O-Phospho-4-hydroxy-L-threonine -> 4-Hydroxy-L-threonine + hydrogenphosphate in the cytosol. 4-Hydroxy-L-threonine synthase (EC 4.2.3.1), encoded by UO1_RS14150.
- 4-Phospho-D-erythronate + Nicotinamide adenine dinucleotide <-> proton + Nicotinamide adenine dinucleotide - reduced + 2-Oxo-3-hydroxy-4-phosphobutanoate in the cytosol. Erythronate 4-phosphate (4per) dehydrogenase (EC 1.1.1.290), encoded by 1158671.3.2536_4.peg or 1158671.3.2743_4.peg.
- ATP + Pyridoxal -> ADP + proton + Pyridoxal 5-phosphate in the cytosol. Pyridoxal Kinase (EC 2.7.1.35), encoded by 1158671.3.1872_12.peg or 1158671.3.251_12.peg.